Inositol phosphate metabolism - Ehrlichia chaffeensis Arkansas
KEGG pathway ech00562
Organism: Ehrlichia chaffeensis Arkansas (Prokaryotes > Bacteria > Alphaproteobacteria > Ehrlichia)
The steps and any description are KEGG's general ones. This genome's genes are matched to them by orthology.
Class: Metabolism > Carbohydrate metabolism

## Reactions
1D-myo-Inositol 3-phosphate => myo-Inositol. 1D-myo-Inositol 3-phosphate + H2O <=> myo-Inositol + Orthophosphate (R01187, EC 3.1.3.25). Catalysed by myo-inositol-1(or 4)-monophosphatase: ECH_0776.
Inositol 1-phosphate => myo-Inositol. Inositol 1-phosphate + H2O <=> myo-Inositol + Orthophosphate (R01185, EC 3.1.3.25). Catalysed by myo-inositol-1(or 4)-monophosphatase: ECH_0776.
Glycerone phosphate => D-Glyceraldehyde 3-phosphate. D-Glyceraldehyde 3-phosphate <=> Glycerone phosphate (R01015, EC 5.3.1.1). Catalysed by triosephosphate isomerase (TIM): tpiA (ECH_0646).
myo-Inositol 4-phosphate => myo-Inositol. myo-Inositol 4-phosphate + H2O <=> myo-Inositol + Orthophosphate (R01186, EC 3.1.3.25). Catalysed by myo-inositol-1(or 4)-monophosphatase: ECH_0776.
